One subsystem of AGORA2 Staphylococcus aureus subsp aureus ED133, a genome-scale metabolic model of Staphylococcus aureus subsp aureus ED133, version 2.01: 24 reactions and 18 genes.

1. 4-amino-4-deoxychorismate synthase, EC 2.6.1.85
   chorismate + L-glutamine => 4-amino-4-deoxychorismate + L-glutamate  (cytosol)
   Genes: 685039.3.773_21.peg or 685039.3.774_22.peg

2. 4-aminobenzoate synthase, EC 4.1.3.38
   4-amino-4-deoxychorismate => 4-Aminobenzoate + H+ + Pyruvate  (cytosol)
   Genes: 685039.3.775.peg

3. dihydropteroate synthase, EC 2.5.1.15
   2-Amino-4-hydroxy-6-hydroxymethyl-7,8-dihydropteridine + 4-Aminobenzoate => Dihydropteroate + H2O  (cytosol)
   Genes: SAOV_RS02760

4. dihydrofolate synthase, EC 6.3.2.12
   ATP + Dihydropteroate + L-glutamate => ADP + 7,8-Dihydrofolate + H+ + phosphate  (cytosol)
   Genes: 685039.3.1724_11_19.peg

5. dihydrofolate reductase, EC 1.5.1.3
   7,8-Dihydrofolate + NADP+ <=> Folate + NADPH  (cytosol)
   Genes: SAOV_RS07475

6. Dihydrofolate Reductase, EC 1.5.1.3
   7,8-Dihydrofolate + H+ + NADPH <=> NADP+ + 5,6,7,8-Tetrahydrofolate  (cytosol)
   Genes: 685039.3.1499_12.peg

7. TetrahydrofolateL-glutamate gamma-ligase (ADP-forming), EC 6.3.2.17
   ATP + L-glutamate + 5,6,7,8-Tetrahydrofolate => ADP + H+ + phosphate + Tetrahydrofolyl-[Glu](2)  (cytosol)
   Genes: 685039.3.1724_11_19.peg

8. Formate-Tetrahydrofolate Ligase, EC 6.3.2.17
   ATP + Formate + 5,6,7,8-Tetrahydrofolate => 10-Formyltetrahydrofolate + ADP + phosphate  (cytosol)
   Genes: SAOV_RS09005

9. Folylpolyglutamate Synthetase (10Fthf), EC 6.3.2.17
   10-Formyltetrahydrofolate + ATP + 4 L-glutamate => 10-formyltetrahydrofolate-[Glu](5) + ADP + 3 H2O + H+ + phosphate  (cytosol)
   Genes: SAOV_RS08625 and SAOV_RS08625

10. Methenyltetrahydrofolate Cyclohydrolase, EC 3.5.4.9
   H2O + 5,10-Methenyltetrahydrofolate <=> 10-Formyltetrahydrofolate + H+  (cytosol)
   Genes: SAOV_RS09005 or (SAOV_RS05170 and SAOV_RS05170)

11. dihydropteroate synthase, EC 2.5.1.15
   2-Amino-4-hydroxy-6-hydroxymethyl-7,8-dihydropteridine diphosphate + 4-Aminobenzoate => Dihydropteroate + Diphosphate  (cytosol)
   Genes: 685039.3.565.peg

12. alkaline phosphatase (Dihydroneopterin), EC 3.1.3.1
   7,8-dihydroneopterin 3-triphosphate(4-) + 3 H2O => Dihydroneopterin + 2 H+ + 3 phosphate  (cytosol)
   Genes: SAOV_RS14100

13. dihydroneopterin aldolase, EC 4.1.2.25
   Dihydroneopterin => 2-Amino-4-hydroxy-6-hydroxymethyl-7,8-dihydropteridine + glycolaldehyde  (cytosol)
   Genes: 685039.3.566_7.peg

14. 2-amino-4-hydroxy-6-hydroxymethyldihydropteridine diphosphokinase, EC 2.7.6.3
   2-Amino-4-hydroxy-6-hydroxymethyl-7,8-dihydropteridine + ATP => 2-Amino-4-hydroxy-6-hydroxymethyl-7,8-dihydropteridine diphosphate + AMP + H+  (cytosol)
   Genes: 685039.3.567.peg

15. Meso-diaminopimelate D-dehydrogenase, EC 1.4.1.16
   meso-2,6-Diaminoheptanedioate + H2O + NADP+ <=> H+ + L-2-Amino-6-oxopimelate + NADPH + Ammonium  (cytosol)
   Genes: 685039.3.1468.peg

16. Dihydroneopterin triphosphate pyrophosphatase, EC 3.6.1.-
   7,8-dihydroneopterin 3-triphosphate(4-) + H2O => Dihydroneopterin monophosphate + H+ + Diphosphate  (cytosol)

17. Dihydroneopterin monophosphate dephosphorylase, EC 3.6.1.-
   Dihydroneopterin monophosphate + H2O => Dihydroneopterin + phosphate  (cytosol)

18. 5-Formethyltetrahydrofolate Cyclo-Ligase, EC 6.3.3.2
   5-formyltetrahydrofolate(2-) + ATP => ADP + 5,10-Methenyltetrahydrofolate + phosphate  (cytosol)
   Genes: SAOV_RS08100

19. Methylenetetrahydrofolate Dehydrogenase (NADP), EC 1.5.1.5
   5,10-Methylenetetrahydrofolate + NADP+ <=> 5,10-Methenyltetrahydrofolate + NADPH  (cytosol)
   Genes: SAOV_RS05170 and SAOV_RS05170

20. methylenetetrahydrofolate reductase NADPH2, EC 1.5.1.20
   5-Methyltetrahydrofolate + NADP+ <=> 2 H+ + 5,10-Methylenetetrahydrofolate + NADPH  (cytosol)
   Genes: SAOV_RS01945

21. GTP 7, 8-8, 9-Dihydrolase, EC 3.5.4.16
   GTP + H2O => Formamidopyrimidine nucleoside triphosphate  (cytosol)
   Genes: SAOV_RS03090

22. Formamidopyrimidine Nucleoside Triphosphate 7, 8-8, 9-Dihydrolase, EC 3.5.4.16
   Formamidopyrimidine nucleoside triphosphate + H2O => 2,5-Diaminopyrimidine nucleoside triphosphate + Formate + H+  (cytosol)
   Genes: SAOV_RS03090

23. GTP 7, 8-8, 9-Dihydrolase, EC 3.5.4.16
   2,5-Diaminopyrimidine nucleoside triphosphate => 2,5-Diamino-6-(5-triphosphoryl-3,4-trihydroxy-2-oxopentyl)- amino-4-oxopyrimidine  (cytosol)
   Genes: SAOV_RS03090

24. 2-Amino-4-Hydroxy-6- (Erythro-1, 2, 3-Trihydroxypropyl) Dihydropteridine Triphosphate 7, 8-8, 9-Dihydrolase, EC 3.5.4.16
   7,8-dihydroneopterin 3-triphosphate(4-) + H2O => 2,5-Diamino-6-(5-triphosphoryl-3,4-trihydroxy-2-oxopentyl)- amino-4-oxopyrimidine  (cytosol)
   Genes: SAOV_RS03090

Subsystem: Folate metabolism